One subsystem of iMM904 (cselig/COBRApy_tools), a genome-scale metabolic model of Saccharomyces cerevisiae S288C: 63 reactions and 22 genes.

- 2 Acetyl CoA -> Acetoacetyl CoA + Coenzyme A in the cytosol. acetyl CoA C acetyltransferase (EC 2.3.1.9), encoded by ERG10.
- 2 Acetyl CoA -> Acetoacetyl CoA + Coenzyme A in the mitochondria. acetyl CoA C acetyltransferase mitochondrial (EC 2.3.1.9), encoded by ERG10.
- Acetyl CoA + ATP + Bicarbonate <-> ADP + H + Malonyl CoA + Phosphate in the cytosol. acetyl CoA carboxylase reversible reaction (EC 6.4.1.2), encoded by ACC1.
- 3 H + Malonyl CoA + 2 Nicotinamide adenine dinucleotide phosphate reduced + octanoate n C80 -> CO2 + Coenzyme A + Decanoate n C100 + H2O + 2 Nicotinamide adenine dinucleotide phosphate in the cytosol. fatty acid synthase n C100 (EC 2.3.1.85), encoded by ACB1 and ACC1 and (FAS1 and FAS2).
- Decanoate n C100 + 3 H + Malonyl CoA + 2 Nicotinamide adenine dinucleotide phosphate reduced -> CO2 + Coenzyme A + Dodecanoate n C120 + H2O + 2 Nicotinamide adenine dinucleotide phosphate in the cytosol. fatty acid synthase n C120 (EC 2.3.1.85), encoded by ACB1 and ACC1 and (FAS1 and FAS2).
- Dodecanoyl ACP n C120ACP + H2O <-> acyl carrier protein + Dodecanoate n C120 + H in the cytosol. fatty acyl ACP hydrolase (EC 3.1.2.14), encoded by FAS1 and FAS2.
- acyl carrier protein + Acetyl CoA <-> Acetyl ACP + Coenzyme A in the cytosol. Acetyl CoA ACP transacylase (EC 2.3.1.38), encoded by FAS1 and FAS2.
- H2O + Myristoyl ACP n C140ACP <-> acyl carrier protein + H + tetradecanoate n C140 in the cytosol. fatty acyl ACP hydrolase (EC 3.1.2.14), encoded by FAS1 and FAS2.
- H2O + cis tetradec 7 enoyl acyl carrier protein n C141 <-> acyl carrier protein + H + tetradecenoate n C141 in the cytosol. fatty acyl ACP hydrolase (EC 3.1.2.14), encoded by FAS1 and FAS2.
- H2O + Palmitoyl ACP n C160ACP <-> acyl carrier protein + H + Hexadecanoate n C160 in the cytosol. fatty acyl ACP hydrolase (EC 3.1.2.14), encoded by FAS1 and FAS2.
- H2O + cis hexadec 9 enoyl acyl carrier protein n C161 <-> acyl carrier protein + H + Hexadecenoate n C161 in the cytosol. fatty acyl ACP hydrolase (EC 3.1.2.14), encoded by FAS1 and FAS2.
- H2O + Octadecanoyl ACP n C180ACP <-> acyl carrier protein + H + octadecanoate n C180 in the cytosol. fatty acyl ACP hydrolase (EC 3.1.2.14), encoded by FAS1 and FAS2.
- H2O + cis octadec 11 enoyl acyl carrier protein n C181 <-> acyl carrier protein + H + octadecenoate n C181 in the cytosol. fatty acyl ACP hydrolase (EC 3.1.2.14), encoded by FAS1 and FAS2.
- H2O + Octadecynoyl ACP n C182ACP <-> acyl carrier protein + H + octadecadienoate n C182 in the cytosol. fatty acyl ACP hydrolase (EC 3.1.2.14), encoded by FAS1 and FAS2.
- acyl carrier protein + Malonyl CoA <-> Coenzyme A + Malonyl acyl carrier protein in the cytosol. Malonyl CoA ACP transacylase (EC 2.3.1.39), encoded by FAS1 and FAS2.
- ATP + Coenzyme A + octadecadienoate n C182 <-> AMP + Octadecynoyl CoA n C182CoA + Diphosphate in the cytosol. fatty acid CoA ligase octadecynoate (EC 6.2.1.3), encoded by FAA1 or FAA4 or FAA3.
- ATP + Coenzyme A + octadecenoate n C181 <-> AMP + Octadecenoyl CoA n C181CoA + Diphosphate in the cytosol. fatty acid CoA ligase octadecenoate (EC 6.2.1.3), encoded by FAA1 or FAA3 or FAA4.
- H + Nicotinamide adenine dinucleotide phosphate reduced + O2 + Octadecenoyl CoA n C181CoA -> 2 H2O + Nicotinamide adenine dinucleotide phosphate + Octadecynoyl CoA n C182CoA in the cytosol. Oleoyl CoA desaturase n C181CoA n C182CoA (EC 1.14.19.1), no gene assigned.
- ATP + Coenzyme A + octadecanoate n C180 <-> AMP + Diphosphate + Stearoyl CoA n C180CoA in the cytosol. fatty acid CoA ligase octadecanoate (EC 6.2.1.3), encoded by FAA1 or FAA3 or FAA4.
- H + Nicotinamide adenine dinucleotide phosphate reduced + O2 + Stearoyl CoA n C180CoA -> 2 H2O + Nicotinamide adenine dinucleotide phosphate + Octadecenoyl CoA n C181CoA in the cytosol. stearoyl CoA desaturase n C180CoA n C181CoA (EC 1.14.19.1), encoded by OLE1.
- 9 H + 3 Malonyl CoA + 6 Nicotinamide adenine dinucleotide phosphate reduced + octadecanoate n C180 -> 3 CO2 + 3 Coenzyme A + 3 H2O + 6 Nicotinamide adenine dinucleotide phosphate + tetracosanoate n C240 in the cytosol. fatty acid synthase n C240 lumped reaction (EC 2.3.1.85), encoded by ELO2 and ELO3 and TSC13.
- 3 H + Malonyl CoA + 2 Nicotinamide adenine dinucleotide phosphate reduced + tetracosanoate n C240 -> CO2 + Coenzyme A + H2O + hexacosanoate n C260 + 2 Nicotinamide adenine dinucleotide phosphate in the cytosol. fatty acid synthase n C260 (EC 2.3.1.85), encoded by ELO2 and ELO3 and TSC13.
- ATP + Coenzyme A + Hexadecenoate n C161 <-> AMP + Hexadecenoyl CoA n C161CoA + Diphosphate in the cytosol. fatty acid CoA ligase hexadecenoate (EC 6.2.1.3), encoded by FAA1 or FAA3 or FAA4.
- ATP + Coenzyme A + Hexadecanoate n C160 <-> AMP + Palmitoyl CoA n C160CoA + Diphosphate in the cytosol. fatty acid CoA ligase hexadecanoate (EC 6.2.1.3), encoded by FAA1 or FAA3 or FAA4.
- H + Nicotinamide adenine dinucleotide phosphate reduced + O2 + Palmitoyl CoA n C160CoA -> 2 H2O + Hexadecenoyl CoA n C161CoA + Nicotinamide adenine dinucleotide phosphate in the cytosol. Palmitoyl CoA desaturase n C160CoA n C161CoA (EC 1.14.19.1), encoded by OLE1.
- 3 H + Malonyl CoA + 2 Nicotinamide adenine dinucleotide phosphate reduced + Palmitoyl CoA n C160CoA -> CO2 + Coenzyme A + H2O + 2 Nicotinamide adenine dinucleotide phosphate + Stearoyl CoA n C180CoA in the cytosol. fatty acyl CoA synthase n C180CoA (EC 2.3.1.86), encoded by ACB1 and ACC1 and (FAS1 and FAS2).
- 3 H + Hexadecanoate n C160 + Malonyl CoA + 2 Nicotinamide adenine dinucleotide phosphate reduced -> CO2 + Coenzyme A + H2O + 2 Nicotinamide adenine dinucleotide phosphate + octadecanoate n C180 in the cytosol. fatty acid synthase n C180 (EC 2.3.1.85), encoded by ACB1 and ACC1 and (FAS1 and FAS2).
- 4 H + Hexadecanoate n C160 + Malonyl CoA + 3 Nicotinamide adenine dinucleotide phosphate reduced + O2 -> CO2 + Coenzyme A + 3 H2O + 3 Nicotinamide adenine dinucleotide phosphate + octadecenoate n C181 in the cytosol. fatty acid synthase n C181 (EC 2.3.1.85), encoded by ELO1.
- ATP + Coenzyme A + tetradecenoate n C141 <-> AMP + Diphosphate + Tetradecenoyl CoA n C141CoA in the cytosol. fatty acid CoA ligase tetradecenoate (EC 6.2.1.3), encoded by FAA1 or FAA3 or FAA4.
- ATP + Coenzyme A + tetradecanoate n C140 <-> AMP + Diphosphate + Tetradecanoyl CoA n C140CoA in the cytosol. fatty acid CoA ligase tetradecanoate (EC 6.2.1.3), encoded by FAA1 or FAA3 or FAA4.
- H + Nicotinamide adenine dinucleotide phosphate reduced + O2 + Tetradecanoyl CoA n C140CoA -> 2 H2O + Nicotinamide adenine dinucleotide phosphate + Tetradecenoyl CoA n C141CoA in the cytosol. Myristicoyl CoA desaturase n C140CoA n C141CoA (EC 1.14.19.1), no gene assigned.
- 3 H + Malonyl CoA + 2 Nicotinamide adenine dinucleotide phosphate reduced + Tetradecanoyl CoA n C140CoA -> CO2 + Coenzyme A + H2O + 2 Nicotinamide adenine dinucleotide phosphate + Palmitoyl CoA n C160CoA in the cytosol. fatty acyl CoA synthase n C160CoA (EC 2.3.1.86), encoded by ACB1 and ACC1 and (FAS1 and FAS2).
- 3 H + Malonyl CoA + 2 Nicotinamide adenine dinucleotide phosphate reduced + tetradecanoate n C140 -> CO2 + Coenzyme A + H2O + Hexadecanoate n C160 + 2 Nicotinamide adenine dinucleotide phosphate in the cytosol. fatty acid synthase n C160 (EC 2.3.1.85), encoded by ACB1 and ACC1 and (FAS1 and FAS2).
- 4 H + Malonyl CoA + 3 Nicotinamide adenine dinucleotide phosphate reduced + O2 + tetradecanoate n C140 -> CO2 + Coenzyme A + 3 H2O + Hexadecenoate n C161 + 3 Nicotinamide adenine dinucleotide phosphate in the cytosol. fatty acid synthase n C161 (EC 2.3.1.85), encoded by ELO1.
- Dodecanoate n C120 + 3 H + Malonyl CoA + 2 Nicotinamide adenine dinucleotide phosphate reduced -> CO2 + Coenzyme A + H2O + 2 Nicotinamide adenine dinucleotide phosphate + tetradecanoate n C140 in the cytosol. fatty acid synthase n C140 (EC 2.3.1.85), encoded by ACB1 and ACC1 and (FAS1 and FAS2).
- Dodecanoate n C120 + 4 H + Malonyl CoA + 3 Nicotinamide adenine dinucleotide phosphate reduced + O2 -> CO2 + Coenzyme A + 3 H2O + 3 Nicotinamide adenine dinucleotide phosphate + tetradecenoate n C141 in the cytosol. fatty acid synthase n C141 (EC 2.3.1.85), encoded by ELO1.
- 3 H + Malonyl CoA + 2 Nicotinamide adenine dinucleotide phosphate reduced + Octanoyl CoA n C80CoA -> CO2 + Coenzyme A + Decanoyl CoA n C100CoA + H2O + 2 Nicotinamide adenine dinucleotide phosphate in the cytosol. fatty acyl CoA synthase n C100CoA (EC 2.3.1.86), encoded by ACB1 and ACC1 and (FAS1 and FAS2).
- Decanoyl CoA n C100CoA + 3 H + Malonyl CoA + 2 Nicotinamide adenine dinucleotide phosphate reduced -> CO2 + Coenzyme A + Dodecanoyl CoA n C120CoA + H2O + 2 Nicotinamide adenine dinucleotide phosphate in the cytosol. fatty acyl CoA synthase n C120CoA (EC 2.3.1.86), encoded by ACB1 and ACC1 and (FAS1 and FAS2).
- Dodecanoyl CoA n C120CoA + 3 H + Malonyl CoA + 2 Nicotinamide adenine dinucleotide phosphate reduced -> CO2 + Coenzyme A + H2O + 2 Nicotinamide adenine dinucleotide phosphate + Tetradecanoyl CoA n C140CoA in the cytosol. fatty acyl CoA synthase n C140CoA (EC 2.3.1.86), encoded by ACB1 and ACC1 and (FAS1 and FAS2).
- Acetyl CoA + 9 H + 3 Malonyl CoA + 6 Nicotinamide adenine dinucleotide phosphate reduced -> 3 CO2 + 3 Coenzyme A + 3 H2O + 6 Nicotinamide adenine dinucleotide phosphate + Octanoyl CoA n C80CoA in the cytosol. fatty acyl CoA synthase n C80CoA lumped reaction (EC 2.3.1.86), encoded by ACB1 and ACC1 and (FAS1 and FAS2).
- Acetyl CoA + 8 H + 3 Malonyl CoA + 6 Nicotinamide adenine dinucleotide phosphate reduced -> 3 CO2 + 4 Coenzyme A + 2 H2O + 6 Nicotinamide adenine dinucleotide phosphate + octanoate n C80 in the cytosol. fatty acid synthase n C80 lumped reaction (EC 2.3.1.85), encoded by ACB1 and ACC1 and (FAS1 and FAS2).
- Acetyl CoA + ATP + Bicarbonate <-> ADP + H + Malonyl CoA + Phosphate in the mitochondria. Acetyl Coa carboxylase mitochondrial (EC 6.4.1.2), encoded by HFA1.
- acyl carrier protein + Malonyl CoA <-> Coenzyme A + Malonyl acyl carrier protein in the mitochondria. Malonyl CoA ACP transacylase mitochondrial (EC 2.3.1.39), encoded by ACP1 and CEM1 and HTD2 and MCT1 and ETR1 and OAR1.
- 3 H + Malonyl acyl carrier protein + 2 Nicotinamide adenine dinucleotide phosphate reduced + Octanoyl ACP n C80ACP -> acyl carrier protein + CO2 + Decanoyl ACP n C100ACP + H2O + 2 Nicotinamide adenine dinucleotide phosphate in the mitochondria. fatty acyl ACP synthase n C100ACP mitochondrial, encoded by ACP1 and CEM1 and HTD2 and MCT1 and ETR1 and OAR1.
- acyl carrier protein + Acetyl CoA <-> Acetyl ACP + Coenzyme A in the mitochondria. Acetyl CoA ACP transacylase (EC 2.3.1.41), encoded by ACP1 and CEM1 and HTD2 and MCT1 and ETR1 and OAR1.
- Acetyl ACP + 9 H + 3 Malonyl acyl carrier protein + 6 Nicotinamide adenine dinucleotide phosphate reduced -> 3 acyl carrier protein + 3 CO2 + 3 H2O + 6 Nicotinamide adenine dinucleotide phosphate + Octanoyl ACP n C80ACP in the mitochondria. fatty acyl ACP synthase n C80ACP mitochondrial lumped reaction, encoded by ACP1 and CEM1 and HTD2 and MCT1 and ETR1 and OAR1.
- Decanoyl ACP n C100ACP + 3 H + Malonyl acyl carrier protein + 2 Nicotinamide adenine dinucleotide phosphate reduced -> acyl carrier protein + CO2 + Dodecanoyl ACP n C120ACP + H2O + 2 Nicotinamide adenine dinucleotide phosphate in the mitochondria. fatty acyl ACP synthase n C120ACP mitochondrial, encoded by ACP1 and CEM1 and HTD2 and MCT1 and ETR1 and OAR1.
- Dodecanoyl ACP n C120ACP + 3 H + Malonyl acyl carrier protein + 2 Nicotinamide adenine dinucleotide phosphate reduced -> acyl carrier protein + CO2 + H2O + Myristoyl ACP n C140ACP + 2 Nicotinamide adenine dinucleotide phosphate in the mitochondria. fatty acyl ACP synthase n C140ACP mitochondrial, encoded by ACP1 and CEM1 and HTD2 and MCT1 and ETR1 and OAR1.
- 3 H + Malonyl acyl carrier protein + Myristoyl ACP n C140ACP + 2 Nicotinamide adenine dinucleotide phosphate reduced -> acyl carrier protein + CO2 + H2O + 2 Nicotinamide adenine dinucleotide phosphate + Palmitoyl ACP n C160ACP in the mitochondria. fatty acyl ACP synthase n C160ACP mitochondrial, encoded by ACP1 and CEM1 and HTD2 and MCT1 and ETR1 and OAR1.
- 3 H + Malonyl acyl carrier protein + 2 Nicotinamide adenine dinucleotide phosphate reduced + Palmitoyl ACP n C160ACP -> acyl carrier protein + CO2 + H2O + 2 Nicotinamide adenine dinucleotide phosphate + Octadecanoyl ACP n C180ACP in the mitochondria. fatty acyl ACP synthase n C180ACP mitochondrial, encoded by ACP1 and CEM1 and HTD2 and MCT1 and ETR1 and OAR1.
- 4 H + Malonyl acyl carrier protein + 3 Nicotinamide adenine dinucleotide phosphate reduced + O2 + Palmitoyl ACP n C160ACP -> acyl carrier protein + CO2 + 3 H2O + 3 Nicotinamide adenine dinucleotide phosphate + cis octadec 11 enoyl acyl carrier protein n C181 in the mitochondria. fatty acyl ACP synthase n C181ACP mitochondrial, encoded by ACP1 and CEM1 and HTD2 and MCT1 and ETR1 and OAR1.
- 5 H + Malonyl acyl carrier protein + 4 Nicotinamide adenine dinucleotide phosphate reduced + 2 O2 + Palmitoyl ACP n C160ACP -> acyl carrier protein + CO2 + 5 H2O + 4 Nicotinamide adenine dinucleotide phosphate + Octadecynoyl ACP n C182ACP in the mitochondria. fatty acyl ACP synthase n C182ACP mitochondrial, encoded by ACP1 and CEM1 and HTD2 and MCT1 and ETR1 and OAR1.
- 4 H + Malonyl acyl carrier protein + Myristoyl ACP n C140ACP + 3 Nicotinamide adenine dinucleotide phosphate reduced + O2 -> acyl carrier protein + CO2 + 3 H2O + cis hexadec 9 enoyl acyl carrier protein n C161 + 3 Nicotinamide adenine dinucleotide phosphate in the mitochondria. fatty acyl ACP synthase n C161ACP mitochondrial, encoded by ACP1 and CEM1 and HTD2 and MCT1 and ETR1 and OAR1.
- Dodecanoyl ACP n C120ACP + 4 H + Malonyl acyl carrier protein + 3 Nicotinamide adenine dinucleotide phosphate reduced + O2 -> acyl carrier protein + CO2 + 3 H2O + 3 Nicotinamide adenine dinucleotide phosphate + cis tetradec 7 enoyl acyl carrier protein n C141 in the mitochondria. fatty acyl ACP synthase n C141ACP mitochondrial, encoded by ACP1 and CEM1 and HTD2 and MCT1 and ETR1 and OAR1.
- ATP + Coenzyme A + Decanoate n C100 <-> AMP + Decanoyl CoA n C100CoA + Diphosphate in the peroxisome. fatty acid CoA ligase decanoate peroxisomal (EC 6.2.1.3), encoded by FAA2.
- ATP + Coenzyme A + Dodecanoate n C120 <-> AMP + Dodecanoyl CoA n C120CoA + Diphosphate in the peroxisome. fatty acid CoA ligase dodecanoate peroxisomal (EC 6.2.1.3), encoded by FAA2.
- ATP + Coenzyme A + tetradecanoate n C140 <-> AMP + Diphosphate + Tetradecanoyl CoA n C140CoA in the peroxisome. fatty acid CoA ligase tetradecanoate peroxisomal (EC 6.2.1.3), encoded by FAA2.
- ATP + Coenzyme A + tetradecenoate n C141 <-> AMP + Diphosphate + Tetradecenoyl CoA n C141CoA in the peroxisome. fatty acid CoA ligase tetradecenoate peroxisomal (EC 6.2.1.3), encoded by FAA2.
- ATP + Coenzyme A + Hexadecanoate n C160 <-> AMP + Palmitoyl CoA n C160CoA + Diphosphate in the peroxisome. fatty acid CoA ligase hexadecanoate peroxisomal (EC 6.2.1.3), encoded by FAA2.
- ATP + Coenzyme A + Hexadecenoate n C161 <-> AMP + Hexadecenoyl CoA n C161CoA + Diphosphate in the peroxisome. fatty acid CoA ligase hexadecenoate peroxisomal (EC 6.2.1.3), encoded by FAA2.
- ATP + Coenzyme A + tetracosanoate n C240 <-> AMP + Diphosphate + tetracosanoyl CoA n C240CoA in the peroxisome. fatty acid CoA ligase n C240 peroxisomal (EC 6.2.1.3), encoded by FAT1.
- ATP + Coenzyme A + hexacosanoate n C260 <-> AMP + Hexacosanoyl CoA n C260CoA + Diphosphate in the peroxisome. fatty acid CoA ligase n C260 peroxisomal (EC 6.2.1.3), encoded by FAT1.
- ATP + Coenzyme A + octanoate n C80 <-> AMP + Octanoyl CoA n C80CoA + Diphosphate in the peroxisome. fatty acid CoA ligase octanoate peroxisomal (EC 6.2.1.2), encoded by FAA2.

Genes: ERG10, ACC1, HFA1, FAS1, FAS2, ACP1, CEM1, HTD2, MCT1, ETR1, OAR1, OLE1, FAA2, FAA1, FAA3, FAA4, FAT1, ACB1, ELO1, ELO2, ELO3, TSC13

Subsystem: Fatty Acid  Biosynthesis